# C5-Branched dibasic acid metabolism - Enterococcus faecalis 62
KEGG pathway efl00660
Organism: Enterococcus faecalis 62 (Prokaryotes > Bacteria > Bacilli > Enterococcus)
The steps and any description are KEGG's general ones. This genome's genes are matched to them by orthology.
Class: Metabolism > Carbohydrate metabolism

## Reactions
  Pyruvate => (S)-2-Acetolactate. (S)-2-Acetolactate + CO2 <=> 2 Pyruvate (R00226, EC 2.2.1.6). Catalysed by acetolactate synthase I/II/III large subunit: alsS (EF62_1657).
  (S)-2-Acetolactate => (R)-Acetoin. (S)-2-Acetolactate <=> (R)-Acetoin + CO2 (R02948, EC 4.1.1.5). Catalysed by acetolactate decarboxylase: budA (EF62_1658).

## Compounds on the reference map, across all species
Pyruvate; Acetyl-CoA; L-Glutamate; 2-Oxoglutarate; Acetate; Glyoxylate; Propanoyl-CoA; 2-Oxobutanoate; cis-Aconitate; Itaconate; Itaconyl-CoA; 4-Methylene-L-glutamate; (R)-Acetoin; (3S)-Citramalyl-CoA; 4-Methylene-L-glutamine; Mesaconate; 2-Methylmaleate; trans-Aconitate; (R)-2-Methylmalate; (S)-2-Methylmalate; 2-Hydroxyglutarate; Propanoyl phosphate; L-threo-3-Methylaspartate; (S)-2-Acetolactate; L-erythro-3-Methylmalyl-CoA; 2-Methylfumaryl-CoA; L-threo-3-Methylmalate; Methyloxaloacetate; D-threo-3-Methylmalate; D-erythro-3-Methylmalate; Parapyruvate; 4-Hydroxy-4-methylglutamate; 4-Methylene-2-oxoglutarate; 4-Methyl-L-glutamate; 2-Hydroxyparaconate

## Related pathways
  Glycolysis / Gluconeogenesis; Citrate cycle (TCA cycle); Alanine, aspartate and glutamate metabolism; Valine, leucine and isoleucine biosynthesis; Pyruvate metabolism; Propanoate metabolism; Nicotinate and nicotinamide metabolism
